pentose phosphate pathway (oxidative branch) I in Roseicyclus elongatus
Subsystem of Roseibacterium-elongatum (paromita98/RECONSTRUCTION-OF-GENOME-SCALE-METABOLIC-MODEL), a genome-scale metabolic model of Roseicyclus elongatus. It holds 6 reactions and 2 genes.

reaction | equation | compartment | EC | gene rule | PMID
D-glucose-6-phosphate:NADP+ 1-oxidoreductase | NADP + D-glucose-6-phosphate <=> H+ + NADPH + 6-phospho-D-glucono-1-5-lactone | cytosol | 1.1.1.49 | NZ_CP004372_1_2920532_2919300 | -
6-Phospho-D-glucono-1,5-lactone lactonohydrolase | H2O + 6-phospho-D-glucono-1-5-lactone => H+ + 6-Phospho-D-gluconate | cytosol | 3.1.1.31 | - | -
6-Phospho-D-gluconate:NADP+ 2-oxidoreductase (decarboxylating) | NADP + 6-Phospho-D-gluconate => CO2 + NADPH + D-Ribulose5-phosphate | cytosol | 1.1.1.44 | NZ_CP004372_1_1505659_1507044 | -
rxn11040 | NAD + 6-Phospho-D-gluconate => CO2 + NADH + D-Ribulose5-phosphate | cytosol | 1.1.1.44 | NZ_CP004372_1_1505659_1507044 | -
beta-D-Glucose-6-phosphate:NADP+ 1-oxoreductase | NADP + beta-D-Glucose 6-phosphate <=> H+ + NADPH + 6-phospho-D-glucono-1-5-lactone | cytosol | 1.1.1.49 | NZ_CP004372_1_2920532_2919300 | -
D-glucose-6-phosphate:NADP+ 1-oxidoreductase | NADP + 6-O-phosphonato-alpha-D-glucopyranose <=> H+ + NADPH + 6-phospho-D-glucono-1-5-lactone | cytosol | 1.1.1.49 | NZ_CP004372_1_2920532_2919300 | -

Genes: NZ_CP004372_1_2920532_2919300, NZ_CP004372_1_1505659_1507044